AGORA2 Escherichia coli DEC7B: Glycerophospholipid metabolism (part 1 of 2)
Organism: Escherichia coli DEC7B
203 reactions and 70 genes.

1. CDPcholine:1-alkenyl-2-acylglycerol cholinephosphotransferase (AAGCPT)
   1-Alkenyl-2-acylglycerol + CDPcholine <=> Choline plasmalogen + CMP + H+  (cytosol)
   Genes: WP_001297350.1

2. Acetyl-CoA:1-alkyl-sn-glycero-3-phosphate 2-O-acetyltransferase (AGPAT)
   1-alkyl-sn-glycerol 3-phosphate(1-) + Acetyl-CoA + H+ <=> 2-Acetyl-1-alkyl-sn-glycero-3-phosphate + CoA  (cytosol)
   Genes: WP_000989419.1 or ECDEC7B_RS14980

3. 14-methyl-hexa-decanoyl-ACP[acyl-carrier-protein] transferase (AIHPDCOATA), EC 2.3.1.180
   14-methyl-hexa-decanoyl-ACP + CoA <=> acyl carrier protein + fa12coa,Anteiso-C17:0 CoA Anteisoheptadecanoyl-CoA  (cytosol)
   Genes: ECDEC7B_RS18000
   MetaNetX MNXR53361

4. 2-methylbutanoyl-CoA[acyl-carrier-protein] transferase (2MBCOATA), EC 2.3.1.180
   2-methylbutanoyl-CoA(4-) + acyl carrier protein <=> 2-methylbutanoyl-ACP,2-methylbutyryl-ACP + CoA  (cytosol)
   Genes: ECDEC7B_RS18000
   MetaNetX MNXR53357

5. 12-methyl-tetra-decanoyl-ACP[acyl-carrier-protein] transferase (AIPDCOATA), EC 2.3.1.180
   12-methyl-tetra-decanoyl-ACP + CoA <=> acyl carrier protein + fa4coa,Anteiso-C15:0 CoA Anteisopentadecanoyl-CoA  (cytosol)
   Genes: ECDEC7B_RS18000
   MetaNetX MNXR53360

6. 2-methylpropionyl-CoA[acyl-carrier-protein] transferase (IBCOATA), EC 2.3.1.180
   acyl carrier protein + isobutyryl-CoA(4-) <=> 2-methylpropionyl-ACP,isobutyryl-ACP + CoA  (cytosol)
   Genes: ECDEC7B_RS18000
   MetaNetX MNXR53359

7. 14-methyl-pentadecanoyl-ACP[acyl-carrier-protein] transferase (IHDCOATA), EC 2.3.1.180
   14-methyl-pentadecanoyl-ACP + CoA <=> acyl carrier protein + fa6coa,Iso-C16:0 CoA Isohexadecanoyl-CoA  (cytosol)
   Genes: ECDEC7B_RS18000
   MetaNetX MNXR53365

8. 15-methyl-hexa-decanoyl-ACP[acyl-carrier-protein] transferase (IHPDCOATA), EC 2.3.1.180
   15-methyl-hexa-decanoyl-ACP + CoA <=> acyl carrier protein + fa11coa, Iso-C17:0 CoA Isoheptadecanoyl-CoA  (cytosol)
   Genes: ECDEC7B_RS18000
   MetaNetX MNXR53363

9. 13-methyl-tetra-decanoyl-ACP[acyl-carrier-protein] transferase (IPDCOATA), EC 2.3.1.180
   13-methyl-tetra-decanoyl-ACP + CoA <=> acyl carrier protein + fa3coa,Iso-C15:0 CoA Isopentadecanoyl-CoA  (cytosol)
   Genes: ECDEC7B_RS18000
   MetaNetX MNXR53362

10. 12-methyl-tridecanoyl-ACP[acyl-carrier-protein] transferase (ITDCOATA), EC 2.3.1.180
   12-methyl-tridecanoyl-ACP + CoA <=> acyl carrier protein + fa1coa,Iso-C14:0 CoA Isotetradecanoyl-CoA  (cytosol)
   Genes: ECDEC7B_RS18000
   MetaNetX MNXR53364

11. 3-methylbutanoyl-CoA[acyl-carrier-protein] transferase (IVCOATA), EC 2.3.1.180
   acyl carrier protein + Isovaleryl-CoA <=> 3-methylbutanoyl-ACP,isovaleryl-ACP + CoA  (cytosol)
   Genes: ECDEC7B_RS18000
   MetaNetX MNXR53358

12. hexadecanoyl-ACP[acyl-carrier-protein] transferase (PMTCOATA), EC 2.3.1.180
   CoA + Palmitoyl-ACP (n-C16:0ACP) <=> acyl carrier protein + Palmitoyl-CoA (n-C16:0CoA)  (cytosol)
   Genes: ECDEC7B_RS18000
   MetaNetX MNXR78083

13. stearyl-ACP[acyl-carrier-protein] transferase (STCOATA), EC 2.3.1.180
   CoA + Octadecanoyl-ACP (n-C18:0ACP) <=> acyl carrier protein + Stearoyl-CoA (n-C18:0CoA)  (cytosol)
   Genes: ECDEC7B_RS18000
   MetaNetX MNXR53368

14. tetradecanoyl-ACP[acyl-carrier-protein] transferase (TDCOATA), EC 2.3.1.180
   CoA + Myristoyl-ACP (n-C14:0ACP) <=> acyl carrier protein + Tetradecanoyl-CoA (n-C14:0CoA)  (cytosol)
   Genes: ECDEC7B_RS18000
   MetaNetX MNXR53366

15. myristoyl-1-acylglycerol-3-phosphate O-acyltransferase (ACOAAGPAT140), EC 2.3.1.51
   1-tetradecanoyl-sn-glycerol 3-phosphate + Tetradecanoyl-CoA (n-C14:0CoA) => CoA + 1,2-ditetradecanoyl-sn-glycerol 3-phosphate  (cytosol)
   Genes: WP_000965712.1 or ECDEC7B_RS08820
   MetaNetX MNXR94333

16. CDP-diacylglycerol synthetase (n-C14:0) (DASYN140), EC 2.7.7.41
   CTP + H+ + 1,2-ditetradecanoyl-sn-glycerol 3-phosphate => CDP-1,2-ditetradecanoylglycerol + Diphosphate  (cytosol)
   Genes: WP_000922446.1 or ECDEC7B_RS22790
   MetaNetX MNXR82152

17. CDP-Diacylglycerol pyrophostatase (n-C14:0) (CDAPPA140), EC 3.6.1.26
   CDP-1,2-ditetradecanoylglycerol + H2O => CMP + 2 H+ + 1,2-ditetradecanoyl-sn-glycerol 3-phosphate  (cytosol)
   Genes: ECDEC7B_RS04365
   MetaNetX MNXR81884

18. Phosphatidylglycerol synthase (n-C14:0) (PGSA140), EC 2.7.8.5
   CDP-1,2-ditetradecanoylglycerol + Glycerol 3-phosphate => CMP + H+ + Phosphatidylglycerophosphate (ditetradecanoyl, n-C14:0)  (cytosol)
   Genes: ECDEC7B_RS01925 or ECDEC7B_RS14130 or WP_001160187.1
   MetaNetX MNXR69693

19. phosphatidylglycerol phosphate phosphatase (n-C14:0) (PGPP140), EC 3.1.3.27
   H2O + Phosphatidylglycerophosphate (ditetradecanoyl, n-C14:0) => Phosphatidylglycerol (ditetradecanoyl, n-C14:0) + phosphate  (cytosol)
   Genes: (WP_000154036.1 or ECDEC7B_RS21385) or (WP_001256538.1 or ECDEC7B_RS17180)
   MetaNetX MNXR94243

20. myristoyl-cardiolipin synthase (CLPNS140), EC 2.7.8.-
   2 Phosphatidylglycerol (ditetradecanoyl, n-C14:0) <=> cardiolipin (tetratetradecanoyl, n-C14:0) + Glycerol  (cytosol)
   Genes: ECDEC7B_RS19695 or ECDEC7B_RS17330
   MetaNetX MNXR94338

21. palmitoyl-cardiolipin synthase (CLPNS160), EC 2.7.8.-
   2 Phosphatidylglycerol (dihexadecanoyl, n-C16:0) <=> cardiolipin (tetrahexadecanoyl, n-C16:0) + Glycerol  (cytosol)
   Genes: ECDEC7B_RS19695 or ECDEC7B_RS17330
   MetaNetX MNXR80553

22. stearoyl-cardiolipin synthase (CLPNS180), EC 2.7.8.-
   2 Phosphatidylglycerol (dioctadecanoyl, n-C18:0) <=> cardiolipin (tetraoctadecanoyl, n-C18:0) + Glycerol  (cytosol)
   Genes: ECDEC7B_RS19695 or ECDEC7B_RS17330
   MetaNetX MNXR80555

23. anteisopentadecanoyl-cardiolipin synthase (CLPNSAI15), EC 2.7.8.-
   2 Phosphatidylglycerol (12-methyl-tetradecanoyl, anteiso-C15) <=> cardiolipin (12-methyl-tetradecanoyl, anteiso-C15) + Glycerol  (cytosol)
   Genes: ECDEC7B_RS17330 or ECDEC7B_RS19695
   MetaNetX MNXR80560

24. anteisoheptadecanoyl-cardiolipin synthase (CLPNSAI17), EC 2.7.8.-
   2 Phosphatidylglycerol (14-methyl-hexadecanoyl, anteiso-C17) <=> cardiolipin (14-methyl-hexadecanoyl, anteiso-C17) + Glycerol  (cytosol)
   Genes: ECDEC7B_RS19695 or ECDEC7B_RS17330
   MetaNetX MNXR80557

25. isotetradecanoyl-cardiolipin synthase (CLPNSI14), EC 2.7.8.-
   2 Phosphatidylglycerol (12-methyltridecanoyl, iso-C14) <=> cardiolipin (12-methyl-tridecanoyl, iso-C14) + Glycerol  (cytosol)
   Genes: ECDEC7B_RS19695 or ECDEC7B_RS17330
   MetaNetX MNXR80558

26. isopentadecanoyl-cardiolipin synthase (CLPNSI15), EC 2.7.8.-
   2 Phosphatidylglycerol (13-methyltetradecanoyl, iso-C15) <=> cardiolipin (13-methyl-tetradecanoyl, iso-C15) + Glycerol  (cytosol)
   Genes: ECDEC7B_RS17330 or ECDEC7B_RS19695
   MetaNetX MNXR80559

27. isohexadecanoyl-cardiolipin synthase (CLPNSI16), EC 2.7.8.-
   2 Phosphatidylglycerol (14-methylpentadecanoyl, iso-C16) <=> cardiolipin (14-methyl-pentadecanoyl, iso-C16) + Glycerol  (cytosol)
   Genes: ECDEC7B_RS19695 or ECDEC7B_RS17330
   MetaNetX MNXR80561

28. isoheptadecanoyl-cardiolipin synthase (CLPNSI17), EC 2.7.8.-
   2 Phosphatidylglycerol (15-methyl-hexadecanoyl, iso-C17) <=> cardiolipin (15-methyl-hexadecanoyl, iso-C17) + Glycerol  (cytosol)
   Genes: ECDEC7B_RS19695 or ECDEC7B_RS17330
   MetaNetX MNXR80556

29. Glycerol dehydrogenase (GLYCDx), EC 1.1.1.6
   Glycerol + NAD+ => glycerone + H+ + NADH  (cytosol)
   Genes: (WP_000374005.1 or ECDEC7B_RS20615 or ECDEC7B_RS04230) or (ECDEC7B_RS04230 or WP_000374005.1 or ECDEC7B_RS20615)
   MetaNetX MNXR69172

30. Glycerol Kinase (GLYK), EC 2.7.1.30
   ATP + Glycerol => ADP + Glycerol 3-phosphate + H+  (cytosol)
   Genes: ECDEC7B_RS04325 or WP_029208390.1
   Rhea 21647; KEGG R00847; MetaNetX MNXR100348

31. glycerol-3-phosphate acyltransferase (C12:0) (G3PAT120), EC 2.3.1.15
   Dodecanoyl-ACP (n-C12:0ACP) + Glycerol 3-phosphate => 1-acyl-sn-glycerol 3-phosphate(2-) + acyl carrier protein  (cytosol)
   Genes: (ECDEC7B_RS03695 or WP_001272796.1) or (ECDEC7B_RS08635 and ECDEC7B_RS18010)
   MetaNetX MNXR55513

32. 1-tetradecanoyl-sn-glycerol 3-phosphate O-acyltransferase (n-C12:0) (AGPAT120), EC 2.3.1.51
   1-acyl-sn-glycerol 3-phosphate(2-) + Dodecanoyl-ACP (n-C12:0ACP) => acyl carrier protein + 1,2-didodecanoyl-sn-glycerol 3-phosphate  (cytosol)
   Genes: WP_000965712.1 or ECDEC7B_RS08820
   MetaNetX MNXR68311

33. CDP-diacylglycerol synthetase (n-C12:0) (DASYN120), EC 2.7.7.41
   CTP + H+ + 1,2-didodecanoyl-sn-glycerol 3-phosphate => CDP-1,2-didodecanoylglycerol + Diphosphate  (cytosol)
   Genes: ECDEC7B_RS22790 or WP_000922446.1
   MetaNetX MNXR68647

34. CDP-Diacylglycerol pyrophostatase (n-C12:0) (CDAPPA120), EC 3.6.1.26
   CDP-1,2-didodecanoylglycerol + H2O => CMP + 2 H+ + 1,2-didodecanoyl-sn-glycerol 3-phosphate  (cytosol)
   Genes: ECDEC7B_RS04365
   MetaNetX MNXR68488

35. Phosphatidylglycerol synthase (n-C12:0) (PGSA120), EC 2.7.8.5
   CDP-1,2-didodecanoylglycerol + Glycerol 3-phosphate => CMP + H+ + Phosphatidylglycerophosphate (didodecanoyl, n-C12:0)  (cytosol)
   Genes: ECDEC7B_RS14130 or WP_001160187.1 or ECDEC7B_RS01925
   MetaNetX MNXR69692

36. phosphatidylglycerol phosphate phosphatase (n-C14:0) (PGPP120), EC 3.1.3.27
   H2O + Phosphatidylglycerophosphate (didodecanoyl, n-C12:0) => Phosphatidylglycerol (didodecanoyl, n-C12:0) + phosphate  (cytosol)
   Genes: (WP_000154036.1 or ECDEC7B_RS21385) or (ECDEC7B_RS17180 or WP_001256538.1)
   MetaNetX MNXR69680

37. Phosphatidylserine syntase (n-C12:0) (PSSA120), EC 2.7.8.8
   CDP-1,2-didodecanoylglycerol + L-serine => CMP + H+ + phosphatidylserine (didodecanoyl, n-C12:0)  (cytosol)
   Genes: ECDEC7B_RS10825
   MetaNetX MNXR69812

38. Phosphatidylserine decarboxylase (n-C12:0) (PSD120), EC 4.1.1.65
   H+ + phosphatidylserine (didodecanoyl, n-C12:0) => CO2 + phosphatidylethanolamine (didodecanoyl, n-C12:0)  (cytosol)
   Genes: ECDEC7B_RS03110
   MetaNetX MNXR84034

39. Lysophospholipase L1 (2-acylglycerophosphotidate, n-C12:0) (LPLIPAL1A120), EC 3.1.1.5
   1-acyl-sn-glycerol 3-phosphate(2-) + H2O => laurate + Glycerol 3-phosphate + H+  (cytosol)
   Genes: WP_000487654.1 or ECDEC7B_RS04845
   MetaNetX MNXR3269

40. glycerol-3-phosphate acyltransferase (C14:0) (G3PAT140), EC 2.3.1.15
   Glycerol 3-phosphate + Myristoyl-ACP (n-C14:0ACP) => 1-tetradecanoyl-sn-glycerol 3-phosphate + acyl carrier protein  (cytosol)
   Genes: (WP_001272796.1 or ECDEC7B_RS03695) or (ECDEC7B_RS18010 and ECDEC7B_RS08635)
   MetaNetX MNXR69065

41. 1-tetradecanoyl-sn-glycerol 3-phosphate O-acyltransferase (n-C14:0) (AGPAT140), EC 2.3.1.51
   1-tetradecanoyl-sn-glycerol 3-phosphate + Myristoyl-ACP (n-C14:0ACP) => acyl carrier protein + 1,2-ditetradecanoyl-sn-glycerol 3-phosphate  (cytosol)
   Genes: ECDEC7B_RS08820 or WP_000965712.1
   MetaNetX MNXR81582

42. Lysophospholipase L1 (2-acylglycerophosphotidate, n-C14:0) (LPLIPAL1A140), EC 3.1.1.5
   1-tetradecanoyl-sn-glycerol 3-phosphate + H2O => Glycerol 3-phosphate + H+ + tetradecanoate (n-C14:0)  (cytosol)
   Genes: ECDEC7B_RS04845 or WP_000487654.1
   MetaNetX MNXR3270

43. glycerol-3-phosphate acyltransferase (C14:1) (G3PAT141), EC 2.3.1.15
   Glycerol 3-phosphate + cis-tetradec-7-enoyl-[acyl-carrier protein] (n-C14:1) => 1-tetradec-7-enoyl-sn-glycerol 3-phosphate + acyl carrier protein  (cytosol)
   Genes: (WP_001272796.1 or ECDEC7B_RS03695) or (ECDEC7B_RS18010 and ECDEC7B_RS08635)
   MetaNetX MNXR69066

44. 1-tetradec-7-enoyl-sn-glycerol 3-phosphate O-acyltransferase (n-C14:1) (AGPAT141), EC 2.3.1.51
   1-tetradec-7-enoyl-sn-glycerol 3-phosphate + cis-tetradec-7-enoyl-[acyl-carrier protein] (n-C14:1) => acyl carrier protein + 1,2-ditetradec-7-enoyl-sn-glycerol 3-phosphate  (cytosol)
   Genes: ECDEC7B_RS08820 or WP_000965712.1
   MetaNetX MNXR68313

45. CDP-diacylglycerol synthetase (n-C14:1) (DASYN141), EC 2.7.7.41
   CTP + H+ + 1,2-ditetradec-7-enoyl-sn-glycerol 3-phosphate => CDP-1,2-ditetradec-7-enoylglycerol + Diphosphate  (cytosol)
   Genes: ECDEC7B_RS22790 or WP_000922446.1
   MetaNetX MNXR68649

46. CDP-Diacylglycerol pyrophostatase (n-C14:1) (CDAPPA141), EC 3.6.1.26
   CDP-1,2-ditetradec-7-enoylglycerol + H2O => CMP + 2 H+ + 1,2-ditetradec-7-enoyl-sn-glycerol 3-phosphate  (cytosol)
   Genes: ECDEC7B_RS04365
   MetaNetX MNXR68490

47. Phosphatidylglycerol synthase (n-C14:1) (PGSA141), EC 2.7.8.5
   CDP-1,2-ditetradec-7-enoylglycerol + Glycerol 3-phosphate => CMP + H+ + Phosphatidylglycerophosphate (ditetradec-7-enoyl, n-C14:1)  (cytosol)
   Genes: ECDEC7B_RS01925 or ECDEC7B_RS14130 or WP_001160187.1
   MetaNetX MNXR69694

48. phosphatidylglycerol phosphate phosphatase (n-C14:1) (PGPP141), EC 3.1.3.27
   H2O + Phosphatidylglycerophosphate (ditetradec-7-enoyl, n-C14:1) => Phosphatidylglycerol (ditetradec-7-enoyl, n-C14:1) + phosphate  (cytosol)
   Genes: (ECDEC7B_RS21385 or WP_000154036.1) or (ECDEC7B_RS17180 or WP_001256538.1)
   MetaNetX MNXR94244

49. Phosphatidylserine syntase (n-C14:1) (PSSA141), EC 2.7.8.8
   CDP-1,2-ditetradec-7-enoylglycerol + L-serine => CMP + H+ + phosphatidylserine (ditetradec-7-enoyl, n-C14:1)  (cytosol)
   Genes: ECDEC7B_RS10825
   MetaNetX MNXR69814

50. Phosphatidylserine decarboxylase (n-C14:1) (PSD141), EC 4.1.1.65
   H+ + phosphatidylserine (ditetradec-7-enoyl, n-C14:1) => CO2 + phosphatidylethanolamine (ditetradec-7-enoyl, n-C14:1)  (cytosol)
   Genes: ECDEC7B_RS03110
   MetaNetX MNXR94266

51. Lysophospholipase L1 (2-acylglycerophosphotidate, n-C14:1) (LPLIPAL1A141), EC 3.1.1.5
   1-tetradec-7-enoyl-sn-glycerol 3-phosphate + H2O => Glycerol 3-phosphate + H+ + tetradecenoate (n-C14:1)  (cytosol)
   Genes: ECDEC7B_RS04845 or WP_000487654.1
   MetaNetX MNXR69333

52. glycerol-3-phosphate acyltransferase (C16:0) (G3PAT160), EC 2.3.1.15
   Glycerol 3-phosphate + Palmitoyl-ACP (n-C16:0ACP) => 1-hexadecanoyl-sn-glycerol 3-phosphate + acyl carrier protein  (cytosol)
   Genes: (ECDEC7B_RS03695 or WP_001272796.1) or (ECDEC7B_RS18010 and ECDEC7B_RS08635)
   MetaNetX MNXR69067

53. palmitoyl-1-acylglycerol-3-phosphate O-acyltransferase (ACOAAGPAT160), EC 2.3.1.51
   1-hexadecanoyl-sn-glycerol 3-phosphate + Palmitoyl-CoA (n-C16:0CoA) => CoA + 1,2-dihexadecanoyl-sn-glycerol 3-phosphate  (cytosol)
   Genes: ECDEC7B_RS08820 or WP_000965712.1
   MetaNetX MNXR94332

54. CDP-diacylglycerol synthetase (n-C16:0) (DASYN160), EC 2.7.7.41
   CTP + H+ + 1,2-dihexadecanoyl-sn-glycerol 3-phosphate => CDP-1,2-dihexadecanoylglycerol + Diphosphate  (cytosol)
   Genes: WP_000922446.1 or ECDEC7B_RS22790
   MetaNetX MNXR82153

55. CDP-Diacylglycerol pyrophostatase (n-C16:0) (CDAPPA160), EC 3.6.1.26
   CDP-1,2-dihexadecanoylglycerol + H2O => CMP + 2 H+ + 1,2-dihexadecanoyl-sn-glycerol 3-phosphate  (cytosol)
   Genes: ECDEC7B_RS04365
   MetaNetX MNXR81885

56. Phosphatidylglycerol synthase (n-C16:0) (PGSA160), EC 2.7.8.5
   CDP-1,2-dihexadecanoylglycerol + Glycerol 3-phosphate => CMP + H+ + Phosphatidylglycerophosphate (dihexadecanoyl, n-C16:0)  (cytosol)
   Genes: ECDEC7B_RS14130 or WP_001160187.1 or ECDEC7B_RS01925
   MetaNetX MNXR69695

57. phosphatidylglycerol phosphate phosphatase (n-C16:0) (PGPP160), EC 3.1.3.27
   H2O + Phosphatidylglycerophosphate (dihexadecanoyl, n-C16:0) => Phosphatidylglycerol (dihexadecanoyl, n-C16:0) + phosphate  (cytosol)
   Genes: (ECDEC7B_RS21385 or WP_000154036.1) or (WP_001256538.1 or ECDEC7B_RS17180)
   MetaNetX MNXR69683

58. Phosphatidylserine syntase (n-C16:0) (PSSA160), EC 2.7.8.8
   CDP-1,2-dihexadecanoylglycerol + L-serine => CMP + H+ + phosphatidylserine (dihexadecanoyl, n-C16:0)  (cytosol)
   Genes: ECDEC7B_RS10825
   MetaNetX MNXR69815

59. Phosphatidylserine decarboxylase (n-C16:0) (PSD160), EC 4.1.1.65
   H+ + phosphatidylserine (dihexadecanoyl, n-C16:0) => CO2 + phosphatidylethanolamine (dihexadecanoyl, n-C16:0)  (cytosol)
   Genes: ECDEC7B_RS03110
   MetaNetX MNXR69804

60. 1-hexadecanoyl-sn-glycerol 3-phosphate O-acyltransferase (n-C16:0) (AGPAT160), EC 2.3.1.51
   1-hexadecanoyl-sn-glycerol 3-phosphate + Palmitoyl-ACP (n-C16:0ACP) => acyl carrier protein + 1,2-dihexadecanoyl-sn-glycerol 3-phosphate  (cytosol)
   Genes: WP_000965712.1 or ECDEC7B_RS08820
   MetaNetX MNXR81583

61. Lysophospholipase L1 (2-acylglycerophosphotidate, n-C16:0) (LPLIPAL1A160), EC 3.1.1.5
   1-hexadecanoyl-sn-glycerol 3-phosphate + H2O => Glycerol 3-phosphate + H+ + Hexadecanoate (n-C16:0)  (cytosol)
   Genes: WP_000487654.1 or ECDEC7B_RS04845
   MetaNetX MNXR69334

62. glycerol-3-phosphate acyltransferase (C16:1) (G3PAT161), EC 2.3.1.15
   Glycerol 3-phosphate + cis-hexadec-9-enoyl-[acyl-carrier protein] (n-C16:1) => 1-hexadec-9-enoyl-sn-glycerol 3-phosphate + acyl carrier protein  (cytosol)
   Genes: (ECDEC7B_RS03695 or WP_001272796.1) or (ECDEC7B_RS08635 and ECDEC7B_RS18010)
   MetaNetX MNXR82925

63. 1-hexadec-7-enoyl-sn-glycerol 3-phosphate O-acyltransferase (n-C16:1) (AGPAT161), EC 2.3.1.51
   1-hexadec-9-enoyl-sn-glycerol 3-phosphate + cis-hexadec-9-enoyl-[acyl-carrier protein] (n-C16:1) => acyl carrier protein + 1,2-dihexadec-9-enoyl-sn-glycerol 3-phosphate  (cytosol)
   Genes: ECDEC7B_RS08820 or WP_000965712.1
   MetaNetX MNXR81585

64. CDP-diacylglycerol synthetase (n-C16:1) (DASYN161), EC 2.7.7.41
   CTP + H+ + 1,2-dihexadec-9-enoyl-sn-glycerol 3-phosphate => CDP-1,2-dihexadec-9-enoylglycerol + Diphosphate  (cytosol)
   Genes: WP_000922446.1 or ECDEC7B_RS22790
   MetaNetX MNXR68652

65. CDP-Diacylglycerol pyrophostatase (n-C16:1) (CDAPPA161), EC 3.6.1.26
   CDP-1,2-dihexadec-9-enoylglycerol + H2O => CMP + 2 H+ + 1,2-dihexadec-9-enoyl-sn-glycerol 3-phosphate  (cytosol)
   Genes: ECDEC7B_RS04365
   MetaNetX MNXR68493

66. Phosphatidylglycerol synthase (n-C16:1) (PGSA161), EC 2.7.8.5
   CDP-1,2-dihexadec-9-enoylglycerol + Glycerol 3-phosphate => CMP + H+ + Phosphatidylglycerophosphate (dihexadec-9-enoyl, n-C16:1)  (cytosol)
   Genes: WP_001160187.1 or ECDEC7B_RS14130 or ECDEC7B_RS01925
   MetaNetX MNXR69697

67. phosphatidylglycerol phosphate phosphatase (n-C16:1) (PGPP161), EC 3.1.3.27
   H2O + Phosphatidylglycerophosphate (dihexadec-9-enoyl, n-C16:1) => Phosphatidylglycerol (dihexadec-9-enoyl, n-C16:1) + phosphate  (cytosol)
   Genes: (WP_000154036.1 or ECDEC7B_RS21385) or (WP_001256538.1 or ECDEC7B_RS17180)
   MetaNetX MNXR69685

68. Phosphatidylserine syntase (n-C16:1) (PSSA161), EC 2.7.8.8
   CDP-1,2-dihexadec-9-enoylglycerol + L-serine => CMP + H+ + phosphatidylserine (dihexadec-9-enoyl, n-C16:1)  (cytosol)
   Genes: ECDEC7B_RS10825
   MetaNetX MNXR69816

69. Phosphatidylserine decarboxylase (n-C16:1) (PSD161), EC 4.1.1.65
   H+ + phosphatidylserine (dihexadec-9-enoyl, n-C16:1) => CO2 + phosphatidylethanolamine (dihexadec-9enoyl, n-C16:1)  (cytosol)
   Genes: ECDEC7B_RS03110
   MetaNetX MNXR84036

70. Lysophospholipase L1 (2-acylglycerophosphotidate, n-C16:1) (LPLIPAL1A161), EC 3.1.1.5
   1-hexadec-9-enoyl-sn-glycerol 3-phosphate + H2O => Glycerol 3-phosphate + H+ + Hexadecenoate (n-C16:1)  (cytosol)
   Genes: WP_000487654.1 or ECDEC7B_RS04845
   MetaNetX MNXR80380

71. glycerol-3-phosphate acyltransferase (C18:0) (G3PAT180), EC 2.3.1.15
   Glycerol 3-phosphate + Octadecanoyl-ACP (n-C18:0ACP) => 1-octadecanoyl-sn-glycerol 3-phosphate + acyl carrier protein  (cytosol)
   Genes: (ECDEC7B_RS03695 or WP_001272796.1) or (ECDEC7B_RS08635 and ECDEC7B_RS18010)
   MetaNetX MNXR82926

72. stearoyl-1-acylglycerol-3-phosphate O-acyltransferase (ACOAAGPAT180), EC 2.3.1.51
   1-octadecanoyl-sn-glycerol 3-phosphate + Stearoyl-CoA (n-C18:0CoA) => CoA + 1,2-dioctadecanoyl-sn-glycerol 3-phosphate  (cytosol)
   Genes: ECDEC7B_RS08820 or WP_000965712.1
   MetaNetX MNXR94334

73. CDP-diacylglycerol synthetase (n-C18:0) (DASYN180), EC 2.7.7.41
   CTP + H+ + 1,2-dioctadecanoyl-sn-glycerol 3-phosphate => CDP-1,2-dioctadecanoylglycerol + Diphosphate  (cytosol)
   Genes: ECDEC7B_RS22790 or WP_000922446.1
   MetaNetX MNXR82154

74. CDP-Diacylglycerol pyrophostatase (n-C18:0) (CDAPPA180), EC 3.6.1.26
   CDP-1,2-dioctadecanoylglycerol + H2O => CMP + 2 H+ + 1,2-dioctadecanoyl-sn-glycerol 3-phosphate  (cytosol)
   Genes: ECDEC7B_RS04365
   MetaNetX MNXR81886

75. Phosphatidylglycerol synthase (n-C18:0) (PGSA180), EC 2.7.8.5
   CDP-1,2-dioctadecanoylglycerol + Glycerol 3-phosphate => CMP + H+ + Phosphatidylglycerophosphate (dioctadecanoyl, n-C18:0)  (cytosol)
   Genes: ECDEC7B_RS01925 or WP_001160187.1 or ECDEC7B_RS14130
   MetaNetX MNXR69698

76. phosphatidylglycerol phosphate phosphatase (n-C18:0) (PGPP180), EC 3.1.3.27
   H2O + Phosphatidylglycerophosphate (dioctadecanoyl, n-C18:0) => Phosphatidylglycerol (dioctadecanoyl, n-C18:0) + phosphate  (cytosol)
   Genes: (ECDEC7B_RS21385 or WP_000154036.1) or (WP_001256538.1 or ECDEC7B_RS17180)
   MetaNetX MNXR69686

77. Phosphatidylserine syntase (n-C18:0) (PSSA180), EC 2.7.8.8
   CDP-1,2-dioctadecanoylglycerol + L-serine => CMP + H+ + phosphatidylserine (dioctadecanoyl, n-C18:0)  (cytosol)
   Genes: ECDEC7B_RS10825
   MetaNetX MNXR69817

78. Phosphatidylserine decarboxylase (n-C18:0) (PSD180), EC 4.1.1.65
   H+ + phosphatidylserine (dioctadecanoyl, n-C18:0) => CO2 + phosphatidylethanolamine (dioctadecanoyl, n-C18:0)  (cytosol)
   Genes: ECDEC7B_RS03110
   MetaNetX MNXR69806

79. 1-octadecanoyl-sn-glycerol 3-phosphate O-acyltransferase (n-C18:0) (AGPAT180), EC 2.3.1.51
   1-octadecanoyl-sn-glycerol 3-phosphate + Octadecanoyl-ACP (n-C18:0ACP) => acyl carrier protein + 1,2-dioctadecanoyl-sn-glycerol 3-phosphate  (cytosol)
   Genes: ECDEC7B_RS08820 or WP_000965712.1
   MetaNetX MNXR81586

80. Lysophospholipase L1 (2-acylglycerophosphotidate, n-C18:0) (LPLIPAL1A180), EC 3.1.1.5
   1-octadecanoyl-sn-glycerol 3-phosphate + H2O => Glycerol 3-phosphate + H+ + octadecanoate (n-C18:0)  (cytosol)
   Genes: ECDEC7B_RS04845 or WP_000487654.1
   MetaNetX MNXR69336

81. glycerol-3-phosphate acyltransferase (C18:1) (G3PAT181), EC 2.3.1.15
   Glycerol 3-phosphate + cis-octadec-11-enoyl-[acyl-carrier protein] (n-C18:1) => 1-octadec-11-enoyl-sn-glycerol 3-phosphate + acyl carrier protein  (cytosol)
   Genes: (ECDEC7B_RS03695 or WP_001272796.1) or (ECDEC7B_RS18010 and ECDEC7B_RS08635)
   MetaNetX MNXR82928

82. 1-octadec-7-enoyl-sn-glycerol 3-phosphate O-acyltransferase (n-C18:1) (AGPAT181), EC 2.3.1.51
   1-octadec-11-enoyl-sn-glycerol 3-phosphate + cis-octadec-11-enoyl-[acyl-carrier protein] (n-C18:1) => acyl carrier protein + 1,2-dioctadec-11-enoyl-sn-glycerol 3-phosphate  (cytosol)
   Genes: ECDEC7B_RS08820 or WP_000965712.1
   MetaNetX MNXR81588

83. CDP-diacylglycerol synthetase (n-C18:1) (DASYN181), EC 2.7.7.41
   CTP + H+ + 1,2-dioctadec-11-enoyl-sn-glycerol 3-phosphate => CDP-1,2-dioctadec-11-enoylglycerol + Diphosphate  (cytosol)
   Genes: WP_000922446.1 or ECDEC7B_RS22790
   MetaNetX MNXR68654

84. CDP-Diacylglycerol pyrophostatase (n-C18:1) (CDAPPA181), EC 3.6.1.26
   CDP-1,2-dioctadec-11-enoylglycerol + H2O => CMP + 2 H+ + 1,2-dioctadec-11-enoyl-sn-glycerol 3-phosphate  (cytosol)
   Genes: ECDEC7B_RS04365
   MetaNetX MNXR68495

85. Phosphatidylglycerol synthase (n-C18:1) (PGSA181), EC 2.7.8.5
   CDP-1,2-dioctadec-11-enoylglycerol + Glycerol 3-phosphate => CMP + H+ + Phosphatidylglycerophosphate (dioctadec-11-enoyl, n-C18:1)  (cytosol)
   Genes: ECDEC7B_RS01925 or ECDEC7B_RS14130 or WP_001160187.1
   MetaNetX MNXR69699

86. phosphatidylglycerol phosphate phosphatase (n-C18:1) (PGPP181), EC 3.1.3.27
   H2O + Phosphatidylglycerophosphate (dioctadec-11-enoyl, n-C18:1) => Phosphatidylglycerol (dioctadec-11-enoyl, n-C18:1) + phosphate  (cytosol)
   Genes: (WP_000154036.1 or ECDEC7B_RS21385) or (WP_001256538.1 or ECDEC7B_RS17180)
   MetaNetX MNXR69687

87. Phosphatidylserine syntase (n-C18:1) (PSSA181), EC 2.7.8.8
   CDP-1,2-dioctadec-11-enoylglycerol + L-serine => CMP + H+ + phosphatidylserine (dioctadec-11-enoyl, n-C18:1)  (cytosol)
   Genes: ECDEC7B_RS10825
   MetaNetX MNXR69818

88. Phosphatidylserine decarboxylase (n-C18:1) (PSD181), EC 4.1.1.65
   H+ + phosphatidylserine (dioctadec-11-enoyl, n-C18:1) => CO2 + phosphatidylethanolamine (dioctadec-11-enoyl, n-C18:1)  (cytosol)
   Genes: ECDEC7B_RS03110
   MetaNetX MNXR69807

89. Lysophospholipase L1 (2-acylglycerophosphotidate, n-C18:1) (LPLIPAL1A181), EC 3.1.1.5
   1-octadec-11-enoyl-sn-glycerol 3-phosphate + H2O => Glycerol 3-phosphate + H+ + octadecenoate (n-C18:1)  (cytosol)
   Genes: ECDEC7B_RS04845 or WP_000487654.1
   MetaNetX MNXR69337

90. anteisopentadecanoyl-glycerol-3-phosphate O-acyltransferase (G3PATAI15), EC 2.3.1.15
   fa4coa,Anteiso-C15:0 CoA Anteisopentadecanoyl-CoA + Glycerol 3-phosphate + H+ => 1-anteisopentadecanoyl-sn-glycerol 3-phosphate (12-methyl-tetradecanoyl, anteiso-C15) + CoA  (cytosol)
   Genes: (ECDEC7B_RS03695 or WP_001272796.1) or (ECDEC7B_RS18010 and ECDEC7B_RS08635)
   MetaNetX MNXR28666

91. anteisopentadecanoyl-1-acylglycerol-3-phosphate O-acyltransferase (ACOAAGPATAI15), EC 2.3.1.51
   1-anteisopentadecanoyl-sn-glycerol 3-phosphate (12-methyl-tetradecanoyl, anteiso-C15) + fa4coa,Anteiso-C15:0 CoA Anteisopentadecanoyl-CoA => CoA + H+ + 1,2-dianteisopentadecanoyl-sn-glycerol 3-phosphate (12-methyl-tetradecanoyl, anteiso-C15)  (cytosol)
   Genes: WP_000965712.1 or ECDEC7B_RS08820
   MetaNetX MNXR28675

92. anteisopentadecanoyl-phosphatidate cytidylyltransferase (DASYNAI15), EC 2.7.7.41
   CTP + H+ + 1,2-dianteisopentadecanoyl-sn-glycerol 3-phosphate (12-methyl-tetradecanoyl, anteiso-C15) => CDP-1,2-dianteisopentadecanoylglycerol (12-methyl-tetradecanoyl, anteiso-C15) + Diphosphate  (cytosol)
   Genes: WP_000922446.1 or ECDEC7B_RS22790
   MetaNetX MNXR80505

93. anteisopentadecanoyl-CDPdiacylglycerolsn-glycerol-3-phosphate 3-phosphatidyltransferase (PGSAAI15), EC 2.7.8.5
   CDP-1,2-dianteisopentadecanoylglycerol (12-methyl-tetradecanoyl, anteiso-C15) + Glycerol 3-phosphate => CMP + H+ + Phosphatidylglycerophosphate (12-methyl-tetradecanoyl, anteiso-C15)  (cytosol)
   Genes: WP_001160187.1 or ECDEC7B_RS14130 or ECDEC7B_RS01925
   MetaNetX MNXR28720

94. anteisopentadecanoyl-Phosphatidylglycerophosphate phosphohydrolase (PGPPAI15), EC 3.1.3.27
   H2O + Phosphatidylglycerophosphate (12-methyl-tetradecanoyl, anteiso-C15) => Phosphatidylglycerol (12-methyl-tetradecanoyl, anteiso-C15) + phosphate  (cytosol)
   Genes: (ECDEC7B_RS21385 or WP_000154036.1) or (WP_001256538.1 or ECDEC7B_RS17180)
   MetaNetX MNXR28726

95. anteisopentadecanoyl-CDPdiacylglycerol-serine O-phosphatidyltransferase (PSSAAI15), EC 2.7.8.8
   CDP-1,2-dianteisopentadecanoylglycerol (12-methyl-tetradecanoyl, anteiso-C15) + L-serine => CMP + H+ + Phosphatidylserine (12-methyl-tetradecanoyl, anteiso-C15)  (cytosol)
   Genes: ECDEC7B_RS10825
   MetaNetX MNXR28687

96. anteisopentadecanoyl-phosphatidylserine decarboxylase (PSDAI15), EC 4.1.1.65
   H+ + Phosphatidylserine (12-methyl-tetradecanoyl, anteiso-C15) => CO2 + Phosphatidylethanolamine (12-methyl-tetradecanoyl, anteiso-C15)  (cytosol)
   Genes: ECDEC7B_RS03110
   MetaNetX MNXR28693

97. anteisoheptadecanoyl-glycerol-3-phosphate O-acyltransferase (G3PATAI17), EC 2.3.1.15
   fa12coa,Anteiso-C17:0 CoA Anteisoheptadecanoyl-CoA + Glycerol 3-phosphate => 1-anteisoheptadecanoyl-sn-glycerol 3-phosphate (14-methyl-hexadecanoyl, anteiso-C17) + CoA  (cytosol)
   Genes: (ECDEC7B_RS03695 or WP_001272796.1) or (ECDEC7B_RS18010 and ECDEC7B_RS08635)
   MetaNetX MNXR28663

98. anteisoheptadecanoyl-1-acylglycerol-3-phosphate O-acyltransferase (ACOAAGPATAI17), EC 2.3.1.51
   1-anteisoheptadecanoyl-sn-glycerol 3-phosphate (14-methyl-hexadecanoyl, anteiso-C17) + fa12coa,Anteiso-C17:0 CoA Anteisoheptadecanoyl-CoA => CoA + 1,2-dianteisoheptadecanoyl-sn-glycerol 3-phosphate (14-methyl-hexadecanoyl, anteiso-C17)  (cytosol)
   Genes: WP_000965712.1 or ECDEC7B_RS08820
   MetaNetX MNXR28671

99. anteisoheptadecanoyl-phosphatidate cytidylyltransferase (DASYNAI17), EC 2.7.7.41
   CTP + H+ + 1,2-dianteisoheptadecanoyl-sn-glycerol 3-phosphate (14-methyl-hexadecanoyl, anteiso-C17) => CDP-1,2-dianteisoheptadecanoylglycerol (14-methyl-hexadecanoyl, anteiso-C17) + Diphosphate  (cytosol)
   Genes: ECDEC7B_RS22790 or WP_000922446.1
   MetaNetX MNXR80502

100. anteisoheptadecanoyl-CDPdiacylglycerolsn-glycerol-3-phosphate 3-phosphatidyltransferase (PGSAAI17), EC 2.7.8.5
   CDP-1,2-dianteisoheptadecanoylglycerol (14-methyl-hexadecanoyl, anteiso-C17) + Glycerol 3-phosphate => CMP + H+ + Phosphatidylglycerophosphate (14-methyl-hexadecanoyl, anteiso-C17)  (cytosol)
   Genes: WP_001160187.1 or ECDEC7B_RS14130 or ECDEC7B_RS01925
   MetaNetX MNXR28717

101. anteisoheptadecanoyl-Phosphatidylglycerophosphate phosphohydrolase (PGPPAI17), EC 3.1.3.27
   H2O + Phosphatidylglycerophosphate (14-methyl-hexadecanoyl, anteiso-C17) => Phosphatidylglycerol (14-methyl-hexadecanoyl, anteiso-C17) + phosphate  (cytosol)
   Genes: (ECDEC7B_RS21385 or WP_000154036.1) or (ECDEC7B_RS17180 or WP_001256538.1)
   MetaNetX MNXR28723

102. anteisoheptadecanoyl-CDPdiacylglycerol-serine O-phosphatidyltransferase (PSSAAI17), EC 2.7.8.8
   CDP-1,2-dianteisoheptadecanoylglycerol (14-methyl-hexadecanoyl, anteiso-C17) + L-serine => CMP + H+ + Phosphatidylserine (14-methyl-hexadecanoyl, anteiso-C17)  (cytosol)
   Genes: ECDEC7B_RS10825
   MetaNetX MNXR28684

103. anteisoheptadecanoyl-phosphatidylserine decarboxylase (PSDAI17), EC 4.1.1.65
   H+ + Phosphatidylserine (14-methyl-hexadecanoyl, anteiso-C17) => CO2 + Phosphatidylethanolamine (14-methyl-hexadecanoyl, anteiso-C17)  (cytosol)
   Genes: ECDEC7B_RS03110
   MetaNetX MNXR28690